2,4,5-trichlorophenoxyacetate degradation in an organism or community that the file does not name
Subsystem of Rectum.out.p_ctg.gfa.seq.fa.len.circular.fa.090 (ParkinsonLab/ChickenGIT_modeling), a genome-scale metabolic model of an organism or community that the file does not name. It holds 3 reactions and 1 gene.

reaction | equation | compartment | EC | gene rule | PMID
rxn02141_c0: 3-oxoadipate:NAD+ oxidoreductase | H+ + NADH + Maleylacetate → NAD + 3-Oxoadipate | cytosol | 1.3.1.32 | Rectum_out_p_ctg_gfa_seq_fa_len_circular_923390_924805 | -
rxn02142_c0: 3-oxoadipate:NADP+ oxidoreductase | H+ + NADPH + Maleylacetate → NADP + 3-Oxoadipate | cytosol | 1.3.1.32 | Rectum_out_p_ctg_gfa_seq_fa_len_circular_923390_924805 | -
rxn16086_c0: maleylacetate reductase | H+ + NADH + 5-Methylmaleylacetate → NAD + 2-Methyl-3-oxoadipate | cytosol | 1.3.1.32 | Rectum_out_p_ctg_gfa_seq_fa_len_circular_923390_924805 | -